AGORA2 Pseudomonas aeruginosa PA14: Glycerophospholipid metabolism (part 2 of 2)
Organism: Pseudomonas aeruginosa PA14
194 reactions and 76 genes.
Reactions are grouped by the subsystem they have in other AGORA2 strains.

reaction | equation | compartment | EC | gene rule | PMID
DASYNI14: isotetradecanoyl-phosphatidate cytidylyltransferase | CTP + H+ + 1,2-diisotetradecanoyl-sn-glycerol 3-phosphate (12-methyl-tridecanoyl, iso-C14) => CDP-1,2-diisotetradecanoylglycerol (12-methyl-tridecanoyl, iso-C14) + Diphosphate | cytoplasm | 2.7.7.41 | WP_003089962.1 or CIA_RS24995 or WP_003092388.1 or CIA_RS18985 | -
PGSAI14: isotetradecanoyl-CDPdiacylglycerolsn-glycerol-3-phosphate 3-phosphatidyltransferase | CDP-1,2-diisotetradecanoylglycerol (12-methyl-tridecanoyl, iso-C14) + Glycerol 3-phosphate => CMP + H+ + Phosphatidylglycerophosphate (12-methyltridecanoyl, iso-C14) | cytoplasm | 2.7.8.5 | CIA_RS19465 or WP_003090349.1 or CIA_RS19010 | -
PGPPI14: isotetradecanoyl-Phosphatidylglycerophosphate phosphohydrolase | H2O + Phosphatidylglycerophosphate (12-methyltridecanoyl, iso-C14) => Phosphatidylglycerol (12-methyltridecanoyl, iso-C14) + phosphate | cytoplasm | 3.1.3.27 | CIA_RS27180 or WP_003093304.1 | -
PSSAI14: isotetradecanoyl-CDPdiacylglycerol-serine O-phosphatidyltransferase | CDP-1,2-diisotetradecanoylglycerol (12-methyl-tridecanoyl, iso-C14) + L-serine => CMP + H+ + Phosphatidylserine (12-methyl-tridecanoyl, iso-C14) | cytoplasm | 2.7.8.8 | CIA_RS36215 | -
PSDI14: isotetradecanoyl-phosphatidylserine decarboxylase | H+ + Phosphatidylserine (12-methyl-tridecanoyl, iso-C14) => CO2 + Phosphatidylethanolamine (12-methyl-tridecanoyl, iso-C14) | cytoplasm | 4.1.1.65 | CIA_RS34855 | -
G3PATI15: isopentadecanoyl-glycerol-3-phosphate O-acyltransferase | Glycerol 3-phosphate + H+ + fa3coa,Iso-C15:0 CoA Isopentadecanoyl-CoA => 1-isopentadecanoyl-sn-glycerol 3-phosphate (13-methyl-tetradecanoyl, iso-C15) + CoA | cytoplasm | 2.3.1.15 | CIA_RS25105 or WP_003085061.1 or (CIA_RS28770 and CIA_RS21540) | -
ACOAAGPATI15: isopentadecanoyl-1-acylglycerol-3-phosphate O-acyltransferase | 1-isopentadecanoyl-sn-glycerol 3-phosphate (13-methyl-tetradecanoyl, iso-C15) + fa3coa,Iso-C15:0 CoA Isopentadecanoyl-CoA => CoA + H+ + 1,2-diisopentadecanoyl-sn-glycerol 3-phosphate (13-methyl-tetradecanoyl, iso-C15) | cytoplasm | 2.3.1.51 | CIA_RS29885 or CIA_RS31720 or CIA_RS18990 or CIA_RS09080 | -
DASYNI15: isopentadecanoyl-phosphatidate cytidylyltransferase | CTP + H+ + 1,2-diisopentadecanoyl-sn-glycerol 3-phosphate (13-methyl-tetradecanoyl, iso-C15) => CDP-1,2-diisopentadecanoylglycerol (13-methyl-tetradecanoyl, iso-C15) + Diphosphate | cytoplasm | 2.7.7.41 | CIA_RS18985 or WP_003092388.1 or CIA_RS24995 or WP_003089962.1 | -
PGSAI15: isopentadecanoyl-CDPdiacylglycerolsn-glycerol-3-phosphate 3-phosphatidyltransferase | CDP-1,2-diisopentadecanoylglycerol (13-methyl-tetradecanoyl, iso-C15) + Glycerol 3-phosphate => CMP + H+ + Phosphatidylglycerophosphate (13-methyltetradecanoyl, iso-C15) | cytoplasm | 2.7.8.5 | CIA_RS19010 or WP_003090349.1 or CIA_RS19465 | -
PGPPI15: isopentadecanoyl-Phosphatidylglycerophosphate phosphohydrolase | H2O + Phosphatidylglycerophosphate (13-methyltetradecanoyl, iso-C15) => Phosphatidylglycerol (13-methyltetradecanoyl, iso-C15) + phosphate | cytoplasm | 3.1.3.27 | CIA_RS27180 or WP_003093304.1 | -
PSSAI15: isopentadecanoyl-CDPdiacylglycerol-serine O-phosphatidyltransferase | CDP-1,2-diisopentadecanoylglycerol (13-methyl-tetradecanoyl, iso-C15) + L-serine => CMP + H+ + Phosphatidylserine (13-methyl-tetradecanoyl, iso-C15) | cytoplasm | 2.7.8.8 | CIA_RS36215 | -
PSDI15: isopentadecanoyl-phosphatidylserine decarboxylase | H+ + Phosphatidylserine (13-methyl-tetradecanoyl, iso-C15) => CO2 + Phosphatidylethanolamine (13-methyl-tetradecanoyl, iso-C15) | cytoplasm | 4.1.1.65 | CIA_RS34855 | -
G3PATI16: isohexadecanoyl-glycerol-3-phosphate O-acyltransferase | Glycerol 3-phosphate + H+ + fa6coa,Iso-C16:0 CoA Isohexadecanoyl-CoA => 1-isohexadecanoyl-sn-glycerol 3-phosphate (14-methyl-pentadecanoyl, iso-C16) + CoA | cytoplasm | 2.3.1.15 | WP_003085061.1 or CIA_RS25105 or (CIA_RS28770 and CIA_RS21540) | -
ACOAAGPATI16: isohexadecanoyl-1-acylglycerol-3-phosphate O-acyltransferase | 1-isohexadecanoyl-sn-glycerol 3-phosphate (14-methyl-pentadecanoyl, iso-C16) + fa6coa,Iso-C16:0 CoA Isohexadecanoyl-CoA => CoA + H+ + 1,2-diisohexadecanoyl-sn-glycerol 3-phosphate (14-methyl-pentadecanoyl, iso-C16) | cytoplasm | 2.3.1.51 | CIA_RS18990 or CIA_RS09080 or CIA_RS29885 or CIA_RS31720 | -
DASYNI16: isohexadecanoyl-phosphatidate cytidylyltransferase | CTP + H+ + 1,2-diisohexadecanoyl-sn-glycerol 3-phosphate (14-methyl-pentadecanoyl, iso-C16) => CDP-1,2-diisohexadecanoylglycerol (14-methyl-pentadecanoyl, iso-C16) + Diphosphate | cytoplasm | 2.7.7.41 | WP_003089962.1 or WP_003092388.1 or CIA_RS24995 or CIA_RS18985 | -
PGSAI16: isohexadecanoyl-CDPdiacylglycerolsn-glycerol-3-phosphate 3-phosphatidyltransferase | CDP-1,2-diisohexadecanoylglycerol (14-methyl-pentadecanoyl, iso-C16) + Glycerol 3-phosphate => CMP + H+ + Phosphatidylglycerophosphate (14-methylpentadecanoyl, iso-C16) | cytoplasm | 2.7.8.5 | WP_003090349.1 or CIA_RS19465 or CIA_RS19010 | -
PGPPI16: isohexadecanoyl-Phosphatidylglycerophosphate phosphohydrolase | H2O + Phosphatidylglycerophosphate (14-methylpentadecanoyl, iso-C16) => Phosphatidylglycerol (14-methylpentadecanoyl, iso-C16) + phosphate | cytoplasm | 3.1.3.27 | WP_003093304.1 or CIA_RS27180 | -
PSSAI16: isohexadecanoyl-CDPdiacylglycerol-serine O-phosphatidyltransferase | CDP-1,2-diisohexadecanoylglycerol (14-methyl-pentadecanoyl, iso-C16) + L-serine => CMP + H+ + Phosphatidylserine (14-methyl-pentadecanoyl, iso-C16) | cytoplasm | 2.7.8.8 | CIA_RS36215 | -
PSDI16: isohexadecanoyl-phosphatidylserine decarboxylase | H+ + Phosphatidylserine (14-methyl-pentadecanoyl, iso-C16) => CO2 + Phosphatidylethanolamine (14-methyl-pentadecanoyl, iso-C16) | cytoplasm | 4.1.1.65 | CIA_RS34855 | -
G3PATI17: isoheptadecanoyl-glycerol-3-phosphate O-acyltransferase | Glycerol 3-phosphate + fa11coa, Iso-C17:0 CoA Isoheptadecanoyl-CoA => 1-isoheptadecanoyl-sn-glycerol 3-phosphate (15-methyl-hexadecanoyl, iso-C17) + CoA | cytoplasm | 2.3.1.15 | WP_003085061.1 or CIA_RS25105 or (CIA_RS28770 and CIA_RS21540) | -
ACOAAGPATI17: isoheptadecanoyl-1-acylglycerol-3-phosphate O-acyltransferase | 1-isoheptadecanoyl-sn-glycerol 3-phosphate (15-methyl-hexadecanoyl, iso-C17) + fa11coa, Iso-C17:0 CoA Isoheptadecanoyl-CoA => CoA + 1,2-diisoheptadecanoyl-sn-glycerol 3-phosphate (15-methyl-hexadecanoyl, iso-C17) | cytoplasm | 2.3.1.51 | CIA_RS09080 or CIA_RS18990 or CIA_RS31720 or CIA_RS29885 | -
DASYNI17: isoheptadecanoyl-phosphatidate cytidylyltransferase | CTP + H+ + 1,2-diisoheptadecanoyl-sn-glycerol 3-phosphate (15-methyl-hexadecanoyl, iso-C17) => CDP-1,2-diisoheptadecanoylglycerol (15-methyl-hexadecanoyl, iso-C17) + Diphosphate | cytoplasm | 2.7.7.41 | WP_003089962.1 or CIA_RS24995 or WP_003092388.1 or CIA_RS18985 | -
PGSAI17: isoheptadecanoyl-CDPdiacylglycerolsn-glycerol-3-phosphate 3-phosphatidyltransferase | CDP-1,2-diisoheptadecanoylglycerol (15-methyl-hexadecanoyl, iso-C17) + Glycerol 3-phosphate => CMP + H+ + Phosphatidylglycerophosphate (15-methyl-hexadecanoyl, iso-C17) | cytoplasm | 2.7.8.5 | CIA_RS19465 or WP_003090349.1 or CIA_RS19010 | -
PGPPI17: isoheptadecanoyl-Phosphatidylglycerophosphate phosphohydrolase | H2O + Phosphatidylglycerophosphate (15-methyl-hexadecanoyl, iso-C17) => Phosphatidylglycerol (15-methyl-hexadecanoyl, iso-C17) + phosphate | cytoplasm | 3.1.3.27 | CIA_RS27180 or WP_003093304.1 | -
PSSAI17: isoheptadecanoyl-CDPdiacylglycerol-serine O-phosphatidyltransferase | CDP-1,2-diisoheptadecanoylglycerol (15-methyl-hexadecanoyl, iso-C17) + L-serine => CMP + H+ + Phosphatidylserine (15-methyl-hexadecanoyl, iso-C17) | cytoplasm | 2.7.8.8 | CIA_RS36215 | -
PSDI17: isoheptadecanoyl-phosphatidylserine decarboxylase | H+ + Phosphatidylserine (15-methyl-hexadecanoyl, iso-C17) => CO2 + Phosphatidylethanolamine (15-methyl-hexadecanoyl, iso-C17) | cytoplasm | 4.1.1.65 | CIA_RS34855 | -
G3PD1: Glycerol-3-Phosphate Dehydrogenase (NAD) | Glycerol 3-phosphate + NAD+ <=> Dihydroxyacetone phosphate + H+ + NADH | cytoplasm | 1.1.1.94 | CIA_RS14330 or CIA_RS14330 | -
ALKP: Alkaline Phosphatase | Dihydroxyacetone phosphate + H2O => glycerone + phosphate | cytoplasm | 3.1.3.1 | CIA_RS23275 or WP_003112133.1 or WP_003137765.1 | -
G3PD2: glycerol-3-phosphate dehydrogenase (NADP) | Glycerol 3-phosphate + NADP+ => Dihydroxyacetone phosphate + H+ + NADPH | cytoplasm | 1.1.1.94 | CIA_RS14330 or CIA_RS14330 | -
G3PD5: glycerol-3-phosphate dehydrogenase (ubiquinone-8) | Glycerol 3-phosphate + Ubiquinone-8 => Dihydroxyacetone phosphate + Ubiquinol-8 | cytoplasm | 1.1.99.5 | WP_003109717.1 or CIA_RS34680 | -
G3PD6: glycerol-3-phosphate dehydrogenase (menaquinone-8) | Glycerol 3-phosphate + Menaquinone 8 => Dihydroxyacetone phosphate + Menaquinol 8 | cytoplasm | 1.1.99.5 | CIA_RS21820 or CIA_RS24660 | -
G3PD7: glycerol-3-phosphate dehydrogenase (demethylmenaquinone-8) | 2-Demethylmenaquinone 8 + Glycerol 3-phosphate => 2-Demethylmenaquinol 8 + Dihydroxyacetone phosphate | cytoplasm | 1.1.99.5 | CIA_RS21820 or CIA_RS24660 | -
G3PD8i: glycerol 3 phosphate dehydrogenase FAD irreversible | FAD + Glycerol 3-phosphate => Dihydroxyacetone phosphate + FADH2 | cytoplasm | - | CIA_RS21820 or CIA_RS24660 or WP_003109717.1 or CIA_RS34680 | -
PSSA140: Phosphatidylserine syntase (n-C14:0) | CDP-1,2-ditetradecanoylglycerol + L-serine => CMP + H+ + phosphatidylserine (ditetradecanoyl, n-C14:0) | cytoplasm | 2.7.8.8 | CIA_RS36215 | -
PSD140: Phosphatidylserine decarboxylase (n-C14:0) | H+ + phosphatidylserine (ditetradecanoyl, n-C14:0) => CO2 + phosphatidylethanolamine (ditetradecanoyl, n-C14:0) | cytoplasm | 4.1.1.65 | CIA_RS34855 | -
ALAAH: N-Acyl-L-amino-acid amidohydrolase | N-Acyl-L-amino acid + H2O <=> R total + H+ + L-2-Amino acid | cytoplasm | - | WP_003140540.1 | -
CHCOAL: 6-carboxyhexanoate-CoA ligase | ATP + CoA + Pimelate => AMP + Pimeloyl-CoA + Diphosphate | cytoplasm | 6.2.1.14 | - | -
DAGK120: diacylglycerol kinase (n-C12:0) | 1,2-Diacyl-sn-glycerol (didodecanoyl, n-C12:0) + ATP => ADP + H+ + 1,2-didodecanoyl-sn-glycerol 3-phosphate | cytoplasm | 2.7.1.107 | CIA_RS24755 or WP_003092226.1 | -
DAGK140: diacylglycerol kinase (n-C14:0) | 1,2-Diacyl-sn-glycerol (ditetradecanoyl, n-C14:0) + ATP => ADP + H+ + 1,2-ditetradecanoyl-sn-glycerol 3-phosphate | cytoplasm | 2.7.1.107 | WP_003092226.1 or CIA_RS24755 | -
DAGK141: diacylglycerol kinase (n-C14:1) | 1,2-Diacyl-sn-glycerol (ditetradec-7-enoyl, n-C14:1) + ATP => ADP + H+ + 1,2-ditetradec-7-enoyl-sn-glycerol 3-phosphate | cytoplasm | 2.7.1.107 | WP_003092226.1 or CIA_RS24755 | -
DAGK160: diacylglycerol kinase (n-C16:0) | 1,2-Diacyl-sn-glycerol (dihexadecanoyl, n-C16:0) + ATP => ADP + H+ + 1,2-dihexadecanoyl-sn-glycerol 3-phosphate | cytoplasm | 2.7.1.107 | CIA_RS24755 or WP_003092226.1 | -
DAGK161: diacylglycerol kinase (n-C16:1) | 1,2-Diacyl-sn-glycerol (dihexadec-9-enoyl, n-C16:1) + ATP => ADP + H+ + 1,2-dihexadec-9-enoyl-sn-glycerol 3-phosphate | cytoplasm | 2.7.1.107 | CIA_RS24755 or WP_003092226.1 | -
DAGK180: diacylglycerol kinase (n-C18:0) | 1,2-Diacyl-sn-glycerol (dioctadecanoyl, n-C18:0) + ATP => ADP + H+ + 1,2-dioctadecanoyl-sn-glycerol 3-phosphate | cytoplasm | 2.7.1.107 | WP_003092226.1 or CIA_RS24755 | -
DAGK181: diacylglycerol kinase (n-C18:1) | 1,2-Diacyl-sn-glycerol (dioctadec-11-enoyl, n-C18:1) + ATP => ADP + H+ + 1,2-dioctadec-11-enoyl-sn-glycerol 3-phosphate | cytoplasm | 2.7.1.107 | CIA_RS24755 or WP_003092226.1 | -
EPCTX: Ethanolamine-Phosphate Cytidylyltransferase | (2-Aminoethyl)phosphonate + CTP + H+ => CMP-2-aminoethylphosphonate + Diphosphate | cytoplasm | 2.7.7.14 | CIA_RS26965 or CIA_RS35060 | -
GPDDA1: Glycerophosphodiester Phosphodiesterase (Glycerophosphocholine) | sn-Glycero-3-phosphocholine + H2O => Choline + Glycerol 3-phosphate + H+ | cytoplasm | 3.1.4.2, 3.1.4.46 | CIA_RS21650 or CIA_RS29940 or WP_003110415.1 or WP_003091176.1 or CIA_RS18035 or WP_003139338.1 or CIA_RS35710 | -
CHOLDH: Choline dehydrogenase (NADP) | Choline + NADP+ <=> betaine aldehyde + H+ + NADPH | cytoplasm | - | WP_003137578.1 or WP_003141908.1 or WP_003139438.1 or CIA_RS33690 or CIA_RS17685 or WP_003086539.1 or CIA_RS32460 or CIA_RS16275 or WP_003121899.1 or CIA_RS11955 | -
HMR_0634: Phosphatidylcholine:Sterol O-Acyltransferase | cholesterol + Phosphatidylcholine => lysophosphatidylcholine + cholesterol ester | cytoplasm | 2.3.1.43 | WP_003084826.1 or CIA_RS29180 | -
LPCHOL23AM: Lysolecithin 2,3-acylmutase | 2-Acyl-Sn-Glycero-3-Phosphocholine <=> lysophosphatidylcholine | cytoplasm | - | CIA_RS35925 or WP_003095196.1 | -
IAHDGK: anteisoheptadecanoyl-Diacylglycerol kinase | 1,2-Dianteisoheptadecanoyl-sn-glycerol + ATP => ADP + H+ + 1,2-dianteisoheptadecanoyl-sn-glycerol 3-phosphate (14-methyl-hexadecanoyl, anteiso-C17) | cytoplasm | 2.7.1.107 | WP_003092226.1 or CIA_RS24755 | -
IAPDGK: anteisopentadecanoyl-Diacylglycerol kinase | 1,2-Dianteisopentadecanoyl-sn-glycerol + ATP => ADP + H+ + 1,2-dianteisopentadecanoyl-sn-glycerol 3-phosphate (12-methyl-tetradecanoyl, anteiso-C15) | cytoplasm | 2.7.1.107 | WP_003092226.1 or CIA_RS24755 | -
IHDGK: isoheptadecanoyl-Diacylglycerol kinase | 1,2-Diisoheptadecanoyl-sn-glycerol + ATP => ADP + H+ + 1,2-diisoheptadecanoyl-sn-glycerol 3-phosphate (15-methyl-hexadecanoyl, iso-C17) | cytoplasm | 2.7.1.107 | WP_003092226.1 or CIA_RS24755 | -
IHXDGK: isohexadecanoyl-Diacylglycerol kinase | 1,2-Diisohexadecanoyl-sn-glycerol + ATP => ADP + H+ + 1,2-diisohexadecanoyl-sn-glycerol 3-phosphate (14-methyl-pentadecanoyl, iso-C16) | cytoplasm | 2.7.1.107 | CIA_RS24755 or WP_003092226.1 | -
IPDGK: isopentadecanoyl-Diacylglycerol kinase | 1,2-Diisopentadecanoyl-sn-glycerol + ATP => ADP + H+ + 1,2-diisopentadecanoyl-sn-glycerol 3-phosphate (13-methyl-tetradecanoyl, iso-C15) | cytoplasm | 2.7.1.107 | WP_003092226.1 or CIA_RS24755 | -
ITDGK: isotetradecanoyl-Diacylglycerol kinase | 1,2-Diisotetradecanoyl-sn-glycerol + ATP => ADP + H+ + 1,2-diisotetradecanoyl-sn-glycerol 3-phosphate (12-methyl-tridecanoyl, iso-C14) | cytoplasm | 2.7.1.107 | CIA_RS24755 or WP_003092226.1 | -
LPLIPAL1E120: Lysophospholipase L1 (2-acylglycerophosphoethanolamine, n-C12:0) | 1-Acyl-sn-glycero-3-phosphoethanolamine (n-C12:0) + H2O => laurate + sn-Glycero-3-phosphoethanolamine + H+ | cytoplasm | 3.1.1.5 | CIA_RS23300 or WP_003137927.1 or CIA_RS30140 | -
GPDDA2: Glycerophosphodiester phosphodiesterase (Glycerophosphoethanolamine) | sn-Glycero-3-phosphoethanolamine + H2O => Ethanolamine + Glycerol 3-phosphate + H+ | cytoplasm | 3.1.4.46 | CIA_RS35710 or CIA_RS18035 or WP_003139338.1 or WP_003110415.1 or WP_003091176.1 or CIA_RS21650 or CIA_RS29940 | -
LPLIPAL1E140: Lysophospholipase L1 (2-acylglycerophosphoethanolamine, n-C14:0) | 1-Acyl-sn-glycero-3-phosphoethanolamine (n-C14:0) + H2O => sn-Glycero-3-phosphoethanolamine + H+ + tetradecanoate (n-C14:0) | cytoplasm | 3.1.1.5 | WP_003137927.1 or CIA_RS30140 or CIA_RS23300 | -
LPLIPAL1E141: Lysophospholipase L1 (2-acylglycerophosphoethanolamine, n-C14:1) | 1-Acyl-sn-glycero-3-phosphoethanolamine (n-C14:1) + H2O => sn-Glycero-3-phosphoethanolamine + H+ + tetradecenoate (n-C14:1) | cytoplasm | 3.1.1.5 | WP_003137927.1 or CIA_RS30140 or CIA_RS23300 | -
LPLIPAL1E160: Lysophospholipase L1 (2-acylglycerophosphoethanolamine, n-C16:0) | 1-Acyl-sn-glycero-3-phosphoethanolamine (n-C16:0) + H2O => sn-Glycero-3-phosphoethanolamine + H+ + Hexadecanoate (n-C16:0) | cytoplasm | 3.1.1.5 | CIA_RS23300 or CIA_RS30140 or WP_003137927.1 | -
LPLIPAL1E161: Lysophospholipase L1 (2-acylglycerophosphoethanolamine, n-C16:1) | 1-Acyl-sn-glycero-3-phosphoethanolamine (n-C16:1) + H2O => sn-Glycero-3-phosphoethanolamine + H+ + Hexadecenoate (n-C16:1) | cytoplasm | 3.1.1.5 | CIA_RS30140 or WP_003137927.1 or CIA_RS23300 | -
LPLIPAL1E180: Lysophospholipase L1 (2-acylglycerophosphoethanolamine, n-C18:0) | 1-Acyl-sn-glycero-3-phosphoethanolamine (n-C18:0) + H2O => sn-Glycero-3-phosphoethanolamine + H+ + octadecanoate (n-C18:0) | cytoplasm | 3.1.1.5 | WP_003137927.1 or CIA_RS30140 or CIA_RS23300 | -
LPLIPAL1E181: Lysophospholipase L1 (2-acylglycerophosphoethanolamine, n-C18:1) | 1-Acyl-sn-glycero-3-phosphoethanolamine (n-C18:1) + H2O => sn-Glycero-3-phosphoethanolamine + H+ + octadecenoate (n-C18:1) | cytoplasm | 3.1.1.5 | CIA_RS23300 or WP_003137927.1 or CIA_RS30140 | -
LPLIPAL1G120: Lysophospholipase L1 (2-acylglycerophosphoglycerol, n-C12:0) | 1-Acyl-sn-glycero-3-phosphoglycerol (n-C12:0) + H2O => laurate + Glycerophosphoglycerol + H+ | cytoplasm | 3.1.1.5 | WP_003137927.1 or CIA_RS30140 or CIA_RS23300 | -
GPDDA4: Glycerophosphodiester phosphodiesterase (Glycerophosphoglycerol) | Glycerophosphoglycerol + H2O => Glycerol 3-phosphate + Glycerol + H+ | cytoplasm | 3.1.4.46 | WP_003091176.1 or WP_003110415.1 or CIA_RS29940 or CIA_RS21650 or CIA_RS35710 or WP_003139338.1 or CIA_RS18035 | -
LPLIPAL1G140: Lysophospholipase L1 (2-acylglycerophosphoglycerol, n-C14:0) | 1-Acyl-sn-glycero-3-phosphoglycerol (n-C14:0) + H2O => Glycerophosphoglycerol + H+ + tetradecanoate (n-C14:0) | cytoplasm | 3.1.1.5 | CIA_RS23300 or WP_003137927.1 or CIA_RS30140 | -
LPLIPAL1G141: Lysophospholipase L1 (2-acylglycerophosphoglycerol, n-C14:1) | 1-Acyl-sn-glycero-3-phosphoglycerol (n-C14:1) + H2O => Glycerophosphoglycerol + H+ + tetradecenoate (n-C14:1) | cytoplasm | 3.1.1.5 | CIA_RS30140 or WP_003137927.1 or CIA_RS23300 | -
LPLIPAL1G160: Lysophospholipase L1 (2-acylglycerophosphoglycerol, n-C16:0) | 1-Acyl-sn-glycero-3-phosphoglycerol (n-C16:0) + H2O => Glycerophosphoglycerol + H+ + Hexadecanoate (n-C16:0) | cytoplasm | 3.1.1.5 | CIA_RS23300 or WP_003137927.1 or CIA_RS30140 | -
LPLIPAL1G161: Lysophospholipase L1 (2-acylglycerophosphoglycerol, n-C16:1) | 1-Acyl-sn-glycero-3-phosphoglycerol (n-C16:1) + H2O => Glycerophosphoglycerol + H+ + Hexadecenoate (n-C16:1) | cytoplasm | 3.1.1.5 | WP_003137927.1 or CIA_RS30140 or CIA_RS23300 | -
LPLIPAL1G180: Lysophospholipase L1 (2-acylglycerophosphoglycerol, n-C18:0) | 1-Acyl-sn-glycero-3-phosphoglycerol (n-C18:0) + H2O => Glycerophosphoglycerol + H+ + octadecanoate (n-C18:0) | cytoplasm | 3.1.1.5 | CIA_RS30140 or WP_003137927.1 or CIA_RS23300 | -
LPLIPAL1G181: Lysophospholipase L1 (2-acylglycerophosphoglycerol, n-C18:1) | 1-Acyl-sn-glycero-3-phosphoglycerol (n-C18:1) + H2O => Glycerophosphoglycerol + H+ + octadecenoate (n-C18:1) | cytoplasm | 3.1.1.5 | WP_003137927.1 or CIA_RS30140 or CIA_RS23300 | -
LPLIPAL2A120: Lysophospholipase L2 (2-acylglycerophosphotidate, n-C12:0) | 2-dodecanoyl-sn-glycerol 3-phosphate + H2O => laurate + Glycerol 3-phosphate + 2 H+ | cytoplasm | 3.1.1.5 | CIA_RS30140 or WP_003137927.1 or CIA_RS23300 | -
LPLIPAL2A140: Lysophospholipase L2 (2-acylglycerophosphotidate, n-C14:0) | 2-tetradecanoyl-sn-glycerol 3-phosphate + H2O => Glycerol 3-phosphate + 2 H+ + tetradecanoate (n-C14:0) | cytoplasm | 3.1.1.5 | WP_003137927.1 or CIA_RS30140 or CIA_RS23300 | -
LPLIPAL2A141: Lysophospholipase L2 (2-acylglycerophosphotidate, n-C14:1) | 2-tetradec-7-enoyl-sn-glycerol 3-phosphate + H2O => Glycerol 3-phosphate + 2 H+ + tetradecenoate (n-C14:1) | cytoplasm | 3.1.1.5 | WP_003137927.1 or CIA_RS30140 or CIA_RS23300 | -
LPLIPAL2A160: Lysophospholipase L2 (2-acylglycerophosphotidate, n-C16:0) | 2-hexadecanoyl-sn-glycerol 3-phosphate + H2O => Glycerol 3-phosphate + 2 H+ + Hexadecanoate (n-C16:0) | cytoplasm | 3.1.1.5 | CIA_RS23300 or WP_003137927.1 or CIA_RS30140 | -
LPLIPAL2A161: Lysophospholipase L2 (2-acylglycerophosphotidate, n-C16:1) | 2-hexadec-9-enoyl-sn-glycerol 3-phosphate + H2O => Glycerol 3-phosphate + 2 H+ + Hexadecenoate (n-C16:1) | cytoplasm | 3.1.1.5 | WP_003137927.1 or CIA_RS30140 or CIA_RS23300 | -
LPLIPAL2A180: Lysophospholipase L2 (2-acylglycerophosphotidate, n-C18:0) | 2-octadecanoyl-sn-glycerol 3-phosphate + H2O => Glycerol 3-phosphate + 2 H+ + octadecanoate (n-C18:0) | cytoplasm | 3.1.1.5 | WP_003137927.1 or CIA_RS30140 or CIA_RS23300 | -
LPLIPAL2A181: Lysophospholipase L2 (2-acylglycerophosphotidate, n-C18:1) | 2-octadec-11-enoyl-sn-glycerol 3-phosphate + H2O => Glycerol 3-phosphate + 2 H+ + octadecenoate (n-C18:1) | cytoplasm | 3.1.1.5 | CIA_RS23300 or CIA_RS30140 or WP_003137927.1 | -
LPLIPAL2E120: Lysophospholipase L2 (2-acylglycerophosphoethanolamine, n-C12:0) | 2-Acyl-sn-glycero-3-phosphoethanolamine (n-C12:0) + H2O => laurate + sn-Glycero-3-phosphoethanolamine + H+ | cytoplasm | 3.1.1.5 | CIA_RS23300 or CIA_RS30140 or WP_003137927.1 | -
LPLIPAL2E140: Lysophospholipase L2 (2-acylglycerophosphoethanolamine, n-C14:0) | 2-Acyl-sn-glycero-3-phosphoethanolamine (n-C14:0) + H2O => sn-Glycero-3-phosphoethanolamine + H+ + tetradecanoate (n-C14:0) | cytoplasm | 3.1.1.5 | CIA_RS23300 or WP_003137927.1 or CIA_RS30140 | -
LPLIPAL2E141: Lysophospholipase L2 (2-acylglycerophosphoethanolamine, n-C14:1) | 2-Acyl-sn-glycero-3-phosphoethanolamine (n-C14:1) + H2O => sn-Glycero-3-phosphoethanolamine + H+ + tetradecenoate (n-C14:1) | cytoplasm | 3.1.1.5 | WP_003137927.1 or CIA_RS30140 or CIA_RS23300 | -
LPLIPAL2E160: Lysophospholipase L2 (2-acylglycerophosphoethanolamine, n-C16:0) | 2-Acyl-sn-glycero-3-phosphoethanolamine (n-C16:0) + H2O => sn-Glycero-3-phosphoethanolamine + H+ + Hexadecanoate (n-C16:0) | cytoplasm | 3.1.1.5 | CIA_RS23300 or CIA_RS30140 or WP_003137927.1 | -
LPLIPAL2E161: Lysophospholipase L2 (2-acylglycerophosphoethanolamine, n-C16:1) | 2-Acyl-sn-glycero-3-phosphoethanolamine (n-C16:1) + H2O => sn-Glycero-3-phosphoethanolamine + H+ + Hexadecenoate (n-C16:1) | cytoplasm | 3.1.1.5 | CIA_RS23300 or CIA_RS30140 or WP_003137927.1 | -
LPLIPAL2E180: Lysophospholipase L2 (2-acylglycerophosphoethanolamine, n-C18:0) | 2-Acyl-sn-glycero-3-phosphoethanolamine (n-C18:0) + H2O => sn-Glycero-3-phosphoethanolamine + H+ + octadecanoate (n-C18:0) | cytoplasm | 3.1.1.5 | WP_003137927.1 or CIA_RS30140 or CIA_RS23300 | -
LPLIPAL2E181: Lysophospholipase L2 (2-acylglycerophosphoethanolamine, n-C18:1) | 2-Acyl-sn-glycero-3-phosphoethanolamine (n-C18:1) + H2O => sn-Glycero-3-phosphoethanolamine + H+ + octadecenoate (n-C18:1) | cytoplasm | 3.1.1.5 | WP_003137927.1 or CIA_RS30140 or CIA_RS23300 | -
LPLIPAL2G120: Lysophospholipase L2 (2-acylglycerophosphoglycerol, n-C12:0) | 2-Acyl-sn-glycero-3-phosphoglycerol (n-C12:0) + H2O => laurate + Glycerophosphoglycerol + H+ | cytoplasm | 3.1.1.5 | CIA_RS23300 or CIA_RS30140 or WP_003137927.1 | -
LPLIPAL2G140: Lysophospholipase L2 (2-acylglycerophosphoglycerol, n-C14:0) | 2-Acyl-sn-glycero-3-phosphoglycerol (n-C14:0) + H2O => Glycerophosphoglycerol + H+ + tetradecanoate (n-C14:0) | cytoplasm | 3.1.1.5 | CIA_RS23300 or CIA_RS30140 or WP_003137927.1 | -
LPLIPAL2G141: Lysophospholipase L2 (2-acylglycerophosphoglycerol, n-C14:1) | 2-Acyl-sn-glycero-3-phosphoglycerol (n-C14:1) + H2O => Glycerophosphoglycerol + H+ + tetradecenoate (n-C14:1) | cytoplasm | 3.1.1.5 | CIA_RS23300 or WP_003137927.1 or CIA_RS30140 | -
LPLIPAL2G160: Lysophospholipase L2 (2-acylglycerophosphoglycerol, n-C16:0) | 2-Acyl-sn-glycero-3-phosphoglycerol (n-C16:0) + H2O => Glycerophosphoglycerol + H+ + Hexadecanoate (n-C16:0) | cytoplasm | 3.1.1.5 | WP_003137927.1 or CIA_RS30140 or CIA_RS23300 | -
LPLIPAL2G161: Lysophospholipase L2 (2-acylglycerophosphoglycerol, n-C16:1) | 2-Acyl-sn-glycero-3-phosphoglycerol (n-C16:1) + H2O => Glycerophosphoglycerol + H+ + Hexadecenoate (n-C16:1) | cytoplasm | 3.1.1.5 | CIA_RS30140 or WP_003137927.1 or CIA_RS23300 | -
LPLIPAL2G180: Lysophospholipase L2 (2-acylglycerophosphoglycerol, n-C18:0) | 2-Acyl-sn-glycero-3-phosphoglycerol (n-C18:0) + H2O => Glycerophosphoglycerol + H+ + octadecanoate (n-C18:0) | cytoplasm | 3.1.1.5 | CIA_RS23300 or CIA_RS30140 or WP_003137927.1 | -
LPLIPAL2G181: Lysophospholipase L2 (2-acylglycerophosphoglycerol, n-C18:1) | 2-Acyl-sn-glycero-3-phosphoglycerol (n-C18:1) + H2O => Glycerophosphoglycerol + H+ + octadecenoate (n-C18:1) | cytoplasm | 3.1.1.5 | WP_003137927.1 or CIA_RS30140 or CIA_RS23300 | -
SERPEAPH: Serine-phosphoethanolamine ethanolaminephosphohydrolase | H2O + Serine phosphoethanolamine <=> O-phosphonatoethanaminium(1-) + H+ + L-serine | cytoplasm | - | CIA_RS34795 | -
PETHCT: Phosphoethanolamine Cytidyltransferase | CTP + O-phosphonatoethanaminium(1-) + H+ => CDP-ethanolamine(1-) + Diphosphate | cytoplasm | 2.7.7.14 | CIA_RS35060 or CIA_RS26965 | -
AGLPET: Alkyl Acylglycerol Phosphoethanolamine Transferase | 1-alkyl 2-acylglycerol + CDP-ethanolamine(1-) + H+ => 1-alkyl 2-acylglycerol 3-phosphoethanolamine + CMP + H2O | cytoplasm | - | WP_003094129.1 or CIA_RS08750 | -
r0480: S-Adenosyl-L-Methionine:Ethanolamine-Phosphate N-Methyltransferase | S-Adenosyl-L-methionine + O-phosphonatoethanaminium(1-) <=> N-methylethanolaminium phosphate(1-) + S-Adenosyl-L-homocysteine + H+ | cytoplasm | 2.1.1.103 | WP_003137316.1 | -
MEAPCT: CTP:N-methylethanolamine-phosphate cytidylyltransferase | N-methylethanolaminium phosphate(1-) + CTP + H+ <=> CDP-N-methylethanolamine + Diphosphate | cytoplasm | - | WP_003138030.1 or CIA_RS24905 | -